One carbon pool by folate in an organism or community that the file does not name
Subsystem of gapfilled_cpd15500_c0 (C-CoMP-STC/GEM-mit1002), a genome-scale metabolic model of an organism or community that the file does not name. It holds 9 reactions and 9 genes.
The model file names no subsystems; reactions are grouped by the subsystem or pathway that their identifiers have in BiGG, VMH, KEGG or MetaCyc, so a group may be only a fragment of its pathway.

reaction | equation | compartment | EC | gene rule | PMID
rxn00910_c0: 5-methyltetrahydrofolate:NADP+ oxidoreductase | NADP + 5-Methyltetrahydrofolate <-> NADPH + H+ + 5-10-Methylenetetrahydrofolate | cytosol | 1.5.1.20 | 3550 | -
rxn00907_c0: 5,10-methylenetetrahydrofolate:NADP+ oxidoreductase | NADP + 5-10-Methylenetetrahydrofolate <-> NADPH + 5-10-Methenyltetrahydrofolate | cytosol | 1.5.1.5 | 2671 | -
rxn01211_c0: 5,10-Methenyltetrahydrofolate 5-hydrolase(decyclizing) | H2O + 5-10-Methenyltetrahydrofolate <-> H+ + 10-Formyltetrahydrofolate | cytosol | 3.5.4.9 | 2671 | -
rxn03005_c0: rxn03005 | 2 H+ + Tetrahydrofolate + N-Formyl-GAR <-> H2O + 5-10-Methenyltetrahydrofolate + GAR | cytosol | 2.1.2.2 | 2135 | -
rxn01652_c0: S-Aminomethyldihydrolipoylprotein:(6S)-tetrahydrofolate aminomethyltransferase (ammonia-forming) | H2O + 5-10-Methenyltetrahydrofolate <-> H+ + 5-Formyltetrahydrofolate | cytosol | 2.1.2.10 | 536 or 2612 | -
rxn01653_c0: 5-Formyltetrahydrofolate cyclo-ligase (ADP-forming) | ATP + 5-Formyltetrahydrofolate -> ADP + Phosphate + 5-10-Methenyltetrahydrofolate | cytosol | 6.3.3.2 | 2888 | -
rxn04954_c0: 5-methyltetrahydrofolate:NAD+ oxidoreductase | NAD + 5-Methyltetrahydrofolate <-> NADH + H+ + 5-10-Methylenetetrahydrofolate | cytosol | 1.5.1.20 | - | -
rxn00686_c0: 5,6,7,8-Tetrahydrofolate:NADP+ oxidoreductase | NADP + Tetrahydrofolate <-> NADPH + H+ + Dihydrofolate | cytosol | 1.5.1.3 | 3637 or 1536 or 604 | -
rxn01602_c0: Dihydrofolate:NADP+ oxidoreductase | NADP + Dihydrofolate <-> NADPH + H+ + Folate | cytosol | 1.5.1.3 | 3637 or 1536 or 604 | -